One subsystem of AGORA2 Streptococcus mutans SF1, a genome-scale metabolic model of Streptococcus mutans SF1, version 2.01: 16 reactions and 12 genes.

reaction | equation | compartment | EC | gene rule | PMID
S-Adenosyl-L-methionine:zymosterol C-methyltransferase | S-Adenosyl-L-methionine + zymosterol <=> S-Adenosyl-L-homocysteine + Fecosterol + H+ | cytosol | - | I6L88_RS04600 or SMU80_RS02500 | -
S-Adenosyl-L-methionine:bergaptol O-methyltransferase | S-Adenosyl-L-methionine + Bergaptol <=> S-Adenosyl-L-homocysteine + Bergapten + H+ | cytosol | - | WP_002293772.1 | -
S-Adenosyl-L-methionine: Cycloartenol Methyltransferase | S-Adenosyl-L-methionine + Cycloartenol <=> 24-Methylenecycloartanol + S-Adenosyl-L-homocysteine + H+ | cytosol | - | SMU80_RS02500 or I6L88_RS04600 | -
hydroxycinnamoyl-CoA:anthocyanidin 3,5-diglucoside 5-O-glucoside-6-O-hydroxycinnamoyltransferase | Caffeoyl-CoA + Pelargonidin 3,5-di-beta-D-glucoside <=> CoA + H+ + Pelargonidin 3-glucoside 5-caffeoylglucoside | cytosol | - | SMU80_RS07550 | -
hydroxycinnamoyl-CoA:anthocyanidin 3,5-diglucoside 5-O-glucoside-6-O-hydroxycinnamoyltransferase | Caffeoyl-CoA + Delphinidin 3,5-diglucoside <=> CoA + Delphinidin 3-glucoside 5-caffoyl-glucoside + H+ | cytosol | - | SMU80_RS07550 | -
hydroxycinnamoyl-CoA:anthocyanidin 3,5-diglucoside 5-O-glucoside-6-O-hydroxycinnamoyltransferase | 4-coumaroyl-CoA(4-) + Pelargonidin 3,5-di-beta-D-glucoside <=> Pelargonidin 3-O-beta-D-glucoside 5-O-(6-coumaroyl-beta-D-glucoside) + CoA | cytosol | - | SMU80_RS07550 | -
hydroxycinnamoyl-CoA:anthocyanidin 3,5-diglucoside 5-O-glucoside-6-O-hydroxycinnamoyltransferase | 4-coumaroyl-CoA(4-) + Delphinidin 3,5-diglucoside <=> Delphinidin 3-O-beta-D-glucoside 5-O-(6-coumaroyl-beta-D-glucoside) + CoA | cytosol | - | SMU80_RS07550 | -
hydroxycinnamoyl-CoA:anthocyanidin 3,5-diglucoside 5-O-glucoside-6-O-hydroxycinnamoyltransferase | Caffeoyl-CoA + Cyanin <=> Cyanidin 3-glucoside 5-caffeoylglucoside + CoA + H+ | cytosol | - | SMU80_RS07550 | -
hydroxycinnamoyl-CoA:anthocyanidin 3,5-diglucoside 5-O-glucoside-6-O-hydroxycinnamoyltransferase | 4-coumaroyl-CoA(4-) + Cyanin <=> Cyanidin 3-O-beta-D-glucoside 5-O-(6-coumaroyl-beta-D-glucoside) + CoA | cytosol | - | SMU80_RS07550 | -
(R)-mandelate:NAD+ 2-oxidoreductase | NAD+ + (R)-Mandelate <=> Benzoylformate + H+ + NADH | cytosol | - | WP_002264294.1 or SMU80_RS02695 | -
(R)-(+)-Citronellal:NAD+ Oxidoreductase | H2O + NAD+ + (R)-(+)-Citronellal <=> Citronellate + 2 H+ + NADH | cytosol | - | WP_002264294.1 or SMU80_RS02695 | -
(S)-(-)-Citronellal:NAD+ Oxidoreductase | H2O + NAD+ + (S)-3,7-Dimethyloct-6-enal <=> Citronellate + 2 H+ + NADH | cytosol | - | SMU80_RS02695 or WP_002264294.1 | -
thiomorpholine-3-carboxylate:NADP+ 5,6-oxidoreductase | NADP+ + Thiomorpholine 3-carboxylate <=> 3,4-Dehydrothiomorpholine-3-carboxylate + H+ + NADPH | cytosol | - | I6L88_RS03970 or I6L88_RS03975 | -
thiomorpholine-3-carboxylate:NAD+ 5,6-oxidoreductase | NAD+ + Thiomorpholine 3-carboxylate <=> 3,4-Dehydrothiomorpholine-3-carboxylate + H+ + NADH | cytosol | - | I6L88_RS03975 or I6L88_RS03970 | -
violaxanthin-neoxanthin isomerase (epoxide-opening) | Violaxanthin <=> Neoxanthin | cytosol | - | SMU80_RS08205 or I6L88_RS05645 or WP_002273882.1 or I6L88_RS03910 | -
violaxanthin-neoxanthin isomerase (epoxide-opening) | 9-cis-Neoxanthin <=> 9-cis-Violaxanthin | cytosol | - | I6L88_RS05645 or SMU80_RS08205 or WP_002273882.1 or I6L88_RS03910 | -

Genes: I6L88_RS04600, SMU80_RS02500, WP_002293772.1, SMU80_RS07550, WP_002264294.1, SMU80_RS02695, I6L88_RS03970, I6L88_RS03975, SMU80_RS08205, I6L88_RS05645, WP_002273882.1, I6L88_RS03910

Subsystem: Flavonoid, isoflavonoid, and polyphenol metabolism